Transport in an organism or community that the file does not name (part 4 of 14)
Subsystem of metannogen (qiqiguana/candor), a genome-scale metabolic model of an organism or community that the file does not name. It holds 2235 reactions.
The model file names no subsystems; reactions are grouped by the subsystem or pathway that their identifiers have in BiGG, VMH, KEGG or MetaCyc, so a group may be only a fragment of its pathway.

- L_Methionine [outside the cell] + L_Glutamine [cytosol] + Sodium [outside the cell] <=> L_Methionine [cytosol] + L_Glutamine [outside the cell] + Sodium [cytosol]. L_Methionine@ext + L_Glutamine@cyto + Sodium@ext <=> L_Methionine@cyto + L_Glutamine@ext + Sodium@cyto, no gene assigned.
- L_Ornithine [outside the cell] + L_Glutamine [cytosol] <=> L_Ornithine [cytosol] + L_Glutamine [outside the cell]. L_Ornithine@ext + L_Glutamine@cyto <=> L_Ornithine@cyto + L_Glutamine@ext, no gene assigned.
- L_Glutamine [outside the cell] + Sodium [outside the cell] + L_Ornithine [cytosol] <=> L_Glutamine [cytosol] + Sodium [cytosol] + L_Ornithine [outside the cell]. L_Glutamine@ext + Sodium@ext + L_Ornithine@cyto <=> L_Glutamine@cyto + Sodium@cyto + L_Ornithine@ext, no gene assigned.
- L_Tryptophan [outside the cell] + L_Glutamine [cytosol] <=> L_Tryptophan [cytosol] + L_Glutamine [outside the cell]. L_Tryptophan@ext + L_Glutamine@cyto <=> L_Tryptophan@cyto + L_Glutamine@ext, no gene assigned.
- L_Glutamine [outside the cell] + L_Tryptophan [cytosol] <=> L_Glutamine [cytosol] + L_Tryptophan [outside the cell]. L_Glutamine@ext + L_Tryptophan@cyto <=> L_Glutamine@cyto + L_Tryptophan@ext, no gene assigned.
- L_Tryptophan [outside the cell] + L_Glutamine [cytosol] <=> L_Tryptophan [cytosol] + L_Glutamine [outside the cell]. L_Tryptophan@ext + L_Glutamine@cyto <=> L_Tryptophan@cyto + L_Glutamine@ext, no gene assigned.
- L_Glutamine [outside the cell] + L_Tryptophan [cytosol] + Sodium [outside the cell] <=> L_Glutamine [cytosol] + L_Tryptophan [outside the cell] + Sodium [cytosol]. L_Glutamine@ext + L_Tryptophan@cyto + Sodium@ext <=> L_Glutamine@cyto + L_Tryptophan@ext + Sodium@cyto, no gene assigned.
- L_Tryptophan [outside the cell] + L_Glutamine [cytosol] + Sodium [outside the cell] <=> L_Tryptophan [cytosol] + L_Glutamine [outside the cell] + Sodium [cytosol]. L_Tryptophan@ext + L_Glutamine@cyto + Sodium@ext <=> L_Tryptophan@cyto + L_Glutamine@ext + Sodium@cyto, no gene assigned.
- L_Phenylalanine [outside the cell] + L_Glutamine [cytosol] <=> L_Phenylalanine [cytosol] + L_Glutamine [outside the cell]. L_Phenylalanine@ext + L_Glutamine@cyto <=> L_Phenylalanine@cyto + L_Glutamine@ext, no gene assigned.
- L_Glutamine [outside the cell] + L_Phenylalanine [cytosol] <=> L_Glutamine [cytosol] + L_Phenylalanine [outside the cell]. L_Glutamine@ext + L_Phenylalanine@cyto <=> L_Glutamine@cyto + L_Phenylalanine@ext, no gene assigned.
- L_Phenylalanine [outside the cell] + L_Glutamine [cytosol] <=> L_Phenylalanine [cytosol] + L_Glutamine [outside the cell]. L_Phenylalanine@ext + L_Glutamine@cyto <=> L_Phenylalanine@cyto + L_Glutamine@ext, no gene assigned.
- L_Glutamine [outside the cell] + L_Phenylalanine [cytosol] + Sodium [outside the cell] <=> L_Glutamine [cytosol] + L_Phenylalanine [outside the cell] + Sodium [cytosol]. L_Glutamine@ext + L_Phenylalanine@cyto + Sodium@ext <=> L_Glutamine@cyto + L_Phenylalanine@ext + Sodium@cyto, no gene assigned.
- L_Phenylalanine [outside the cell] + L_Glutamine [cytosol] + Sodium [outside the cell] <=> L_Phenylalanine [cytosol] + L_Glutamine [outside the cell] + Sodium [cytosol]. L_Phenylalanine@ext + L_Glutamine@cyto + Sodium@ext <=> L_Phenylalanine@cyto + L_Glutamine@ext + Sodium@cyto, no gene assigned.
- L_Glutamine [outside the cell] + Sodium [outside the cell] + H+_PG [cytosol] <=> L_Glutamine [cytosol] + Sodium [cytosol] + H+_PG [outside the cell]. L_Glutamine@ext + Sodium@ext + H+_PG_@cyto <=> L_Glutamine@cyto + Sodium@cyto + H+_PG_@ext, no gene assigned.
- L_Tyrosine [outside the cell] + L_Glutamine [cytosol] <=> L_Tyrosine [cytosol] + L_Glutamine [outside the cell]. L_Tyrosine@ext + L_Glutamine@cyto <=> L_Tyrosine@cyto + L_Glutamine@ext, no gene assigned.
- L_Glutamine [outside the cell] + L_Tyrosine [cytosol] <=> L_Glutamine [cytosol] + L_Tyrosine [outside the cell]. L_Glutamine@ext + L_Tyrosine@cyto <=> L_Glutamine@cyto + L_Tyrosine@ext, no gene assigned.
- L_Tyrosine [outside the cell] + L_Glutamine [cytosol] <=> L_Tyrosine [cytosol] + L_Glutamine [outside the cell]. L_Tyrosine@ext + L_Glutamine@cyto <=> L_Tyrosine@cyto + L_Glutamine@ext, no gene assigned.
- L_Glutamine [outside the cell] + L_Tyrosine [cytosol] + Sodium [outside the cell] <=> L_Glutamine [cytosol] + L_Tyrosine [outside the cell] + Sodium [cytosol]. L_Glutamine@ext + L_Tyrosine@cyto + Sodium@ext <=> L_Glutamine@cyto + L_Tyrosine@ext + Sodium@cyto, no gene assigned.
- L_Tyrosine [outside the cell] + L_Glutamine [cytosol] + Sodium [outside the cell] <=> L_Tyrosine [cytosol] + L_Glutamine [outside the cell] + Sodium [cytosol]. L_Tyrosine@ext + L_Glutamine@cyto + Sodium@ext <=> L_Tyrosine@cyto + L_Glutamine@ext + Sodium@cyto, no gene assigned.
- L_Glutamine [outside the cell] + L_Cysteine [cytosol] <=> L_Glutamine [cytosol] + L_Cysteine [outside the cell]. L_Glutamine@ext + L_Cysteine@cyto <=> L_Glutamine@cyto + L_Cysteine@ext, no gene assigned.
- L_Cysteine [outside the cell] + L_Glutamine [cytosol] <=> L_Cysteine [cytosol] + L_Glutamine [outside the cell]. L_Cysteine@ext + L_Glutamine@cyto <=> L_Cysteine@cyto + L_Glutamine@ext, no gene assigned.
- L_Glutamine [outside the cell] + L_Cysteine [cytosol] <=> L_Glutamine [cytosol] + L_Cysteine [outside the cell]. L_Glutamine@ext + L_Cysteine@cyto <=> L_Glutamine@cyto + L_Cysteine@ext, no gene assigned.
- L_Cysteine [outside the cell] + L_Glutamine [cytosol] <=> L_Cysteine [cytosol] + L_Glutamine [outside the cell]. L_Cysteine@ext + L_Glutamine@cyto <=> L_Cysteine@cyto + L_Glutamine@ext, no gene assigned.
- L_Glutamine [outside the cell] + L_Cysteine [cytosol] + Sodium [outside the cell] <=> L_Glutamine [cytosol] + L_Cysteine [outside the cell] + Sodium [cytosol]. L_Glutamine@ext + L_Cysteine@cyto + Sodium@ext <=> L_Glutamine@cyto + L_Cysteine@ext + Sodium@cyto, no gene assigned.
- L_Cysteine [outside the cell] + L_Glutamine [cytosol] + Sodium [outside the cell] <=> L_Cysteine [cytosol] + L_Glutamine [outside the cell] + Sodium [cytosol]. L_Cysteine@ext + L_Glutamine@cyto + Sodium@ext <=> L_Cysteine@cyto + L_Glutamine@ext + Sodium@cyto, no gene assigned.
- L_Leucine [outside the cell] + L_Glutamine [cytosol] <=> L_Leucine [cytosol] + L_Glutamine [outside the cell]. L_Leucine@ext + L_Glutamine@cyto <=> L_Leucine@cyto + L_Glutamine@ext, no gene assigned.
- L_Glutamine [outside the cell] + L_Leucine [cytosol] <=> L_Glutamine [cytosol] + L_Leucine [outside the cell]. L_Glutamine@ext + L_Leucine@cyto <=> L_Glutamine@cyto + L_Leucine@ext, no gene assigned.
- L_Leucine [outside the cell] + L_Glutamine [cytosol] <=> L_Leucine [cytosol] + L_Glutamine [outside the cell]. L_Leucine@ext + L_Glutamine@cyto <=> L_Leucine@cyto + L_Glutamine@ext, no gene assigned.
- L_Glutamine [outside the cell] + L_Leucine [cytosol] <=> L_Glutamine [cytosol] + L_Leucine [outside the cell]. L_Glutamine@ext + L_Leucine@cyto <=> L_Glutamine@cyto + L_Leucine@ext, no gene assigned.
- L_Glutamine [outside the cell] + L_Leucine [cytosol] + Sodium [outside the cell] <=> L_Glutamine [cytosol] + L_Leucine [outside the cell] + Sodium [cytosol]. L_Glutamine@ext + L_Leucine@cyto + Sodium@ext <=> L_Glutamine@cyto + L_Leucine@ext + Sodium@cyto, no gene assigned.
- L_Leucine [outside the cell] + L_Glutamine [cytosol] + Sodium [outside the cell] <=> L_Leucine [cytosol] + L_Glutamine [outside the cell] + Sodium [cytosol]. L_Leucine@ext + L_Glutamine@cyto + Sodium@ext <=> L_Leucine@cyto + L_Glutamine@ext + Sodium@cyto, no gene assigned.
- L_Histidine [outside the cell] + L_Glutamine [cytosol] <=> L_Histidine [cytosol] + L_Glutamine [outside the cell]. L_Histidine@ext + L_Glutamine@cyto <=> L_Histidine@cyto + L_Glutamine@ext, no gene assigned.
- L_Glutamine [outside the cell] + Sodium [outside the cell] + L_Histidine [cytosol] <=> L_Glutamine [cytosol] + Sodium [cytosol] + L_Histidine [outside the cell]. L_Glutamine@ext + Sodium@ext + L_Histidine@cyto <=> L_Glutamine@cyto + Sodium@cyto + L_Histidine@ext, no gene assigned.
- L_Proline [outside the cell] + L_Glutamine [cytosol] <=> L_Proline [cytosol] + L_Glutamine [outside the cell]. L_Proline@ext + L_Glutamine@cyto <=> L_Proline@cyto + L_Glutamine@ext, no gene assigned.
- L_Glutamine [outside the cell] + L_Proline [cytosol] <=> L_Glutamine [cytosol] + L_Proline [outside the cell]. L_Glutamine@ext + L_Proline@cyto <=> L_Glutamine@cyto + L_Proline@ext, no gene assigned.
- L_Proline [outside the cell] + L_Glutamine [cytosol] <=> L_Proline [cytosol] + L_Glutamine [outside the cell]. L_Proline@ext + L_Glutamine@cyto <=> L_Proline@cyto + L_Glutamine@ext, no gene assigned.
- L_Glutamine [outside the cell] + L_Proline [cytosol] + Sodium [outside the cell] <=> L_Glutamine [cytosol] + L_Proline [outside the cell] + Sodium [cytosol]. L_Glutamine@ext + L_Proline@cyto + Sodium@ext <=> L_Glutamine@cyto + L_Proline@ext + Sodium@cyto, no gene assigned.
- L_Proline [outside the cell] + L_Glutamine [cytosol] + Sodium [outside the cell] <=> L_Proline [cytosol] + L_Glutamine [outside the cell] + Sodium [cytosol]. L_Proline@ext + L_Glutamine@cyto + Sodium@ext <=> L_Proline@cyto + L_Glutamine@ext + Sodium@cyto, no gene assigned.
- L_Glutamine [outside the cell] + L_Asparagine [cytosol] <=> L_Glutamine [cytosol] + L_Asparagine [outside the cell]. L_Glutamine@ext + L_Asparagine@cyto <=> L_Glutamine@cyto + L_Asparagine@ext, no gene assigned.
- L_Asparagine [outside the cell] + L_Glutamine [cytosol] <=> L_Asparagine [cytosol] + L_Glutamine [outside the cell]. L_Asparagine@ext + L_Glutamine@cyto <=> L_Asparagine@cyto + L_Glutamine@ext, no gene assigned.
- L_Glutamine [outside the cell] + L_Asparagine [cytosol] <=> L_Glutamine [cytosol] + L_Asparagine [outside the cell]. L_Glutamine@ext + L_Asparagine@cyto <=> L_Glutamine@cyto + L_Asparagine@ext, no gene assigned.
- L_Asparagine [outside the cell] + L_Glutamine [cytosol] <=> L_Asparagine [cytosol] + L_Glutamine [outside the cell]. L_Asparagine@ext + L_Glutamine@cyto <=> L_Asparagine@cyto + L_Glutamine@ext, no gene assigned.
- L_Glutamine [outside the cell] + L_Asparagine [cytosol] + Sodium [outside the cell] <=> L_Glutamine [cytosol] + L_Asparagine [outside the cell] + Sodium [cytosol]. L_Glutamine@ext + L_Asparagine@cyto + Sodium@ext <=> L_Glutamine@cyto + L_Asparagine@ext + Sodium@cyto, no gene assigned.
- L_Asparagine [outside the cell] + L_Glutamine [cytosol] + Sodium [outside the cell] <=> L_Asparagine [cytosol] + L_Glutamine [outside the cell] + Sodium [cytosol]. L_Asparagine@ext + L_Glutamine@cyto + Sodium@ext <=> L_Asparagine@cyto + L_Glutamine@ext + Sodium@cyto, no gene assigned.
- L_Valine [outside the cell] + L_Glutamine [cytosol] <=> L_Valine [cytosol] + L_Glutamine [outside the cell]. L_Valine@ext + L_Glutamine@cyto <=> L_Valine@cyto + L_Glutamine@ext, no gene assigned.
- L_Glutamine [outside the cell] + L_Valine [cytosol] <=> L_Glutamine [cytosol] + L_Valine [outside the cell]. L_Glutamine@ext + L_Valine@cyto <=> L_Glutamine@cyto + L_Valine@ext, no gene assigned.
- L_Valine [outside the cell] + L_Glutamine [cytosol] <=> L_Valine [cytosol] + L_Glutamine [outside the cell]. L_Valine@ext + L_Glutamine@cyto <=> L_Valine@cyto + L_Glutamine@ext, no gene assigned.
- L_Glutamine [outside the cell] + L_Valine [cytosol] <=> L_Glutamine [cytosol] + L_Valine [outside the cell]. L_Glutamine@ext + L_Valine@cyto <=> L_Glutamine@cyto + L_Valine@ext, no gene assigned.
- L_Glutamine [outside the cell] + L_Valine [cytosol] + Sodium [outside the cell] <=> L_Glutamine [cytosol] + L_Valine [outside the cell] + Sodium [cytosol]. L_Glutamine@ext + L_Valine@cyto + Sodium@ext <=> L_Glutamine@cyto + L_Valine@ext + Sodium@cyto, no gene assigned.
- L_Valine [outside the cell] + L_Glutamine [cytosol] + Sodium [outside the cell] <=> L_Valine [cytosol] + L_Glutamine [outside the cell] + Sodium [cytosol]. L_Valine@ext + L_Glutamine@cyto + Sodium@ext <=> L_Valine@cyto + L_Glutamine@ext + Sodium@cyto, no gene assigned.
- L_Threonine [outside the cell] + L_Glutamine [cytosol] <=> L_Threonine [cytosol] + L_Glutamine [outside the cell]. L_Threonine@ext + L_Glutamine@cyto <=> L_Threonine@cyto + L_Glutamine@ext, no gene assigned.
- L_Glutamine [outside the cell] + L_Threonine [cytosol] <=> L_Glutamine [cytosol] + L_Threonine [outside the cell]. L_Glutamine@ext + L_Threonine@cyto <=> L_Glutamine@cyto + L_Threonine@ext, no gene assigned.
- L_Threonine [outside the cell] + L_Glutamine [cytosol] <=> L_Threonine [cytosol] + L_Glutamine [outside the cell]. L_Threonine@ext + L_Glutamine@cyto <=> L_Threonine@cyto + L_Glutamine@ext, no gene assigned.
- L_Glutamine [outside the cell] + L_Threonine [cytosol] <=> L_Glutamine [cytosol] + L_Threonine [outside the cell]. L_Glutamine@ext + L_Threonine@cyto <=> L_Glutamine@cyto + L_Threonine@ext, no gene assigned.
- L_Glutamine [outside the cell] + L_Threonine [cytosol] + Sodium [outside the cell] <=> L_Glutamine [cytosol] + L_Threonine [outside the cell] + Sodium [cytosol]. L_Glutamine@ext + L_Threonine@cyto + Sodium@ext <=> L_Glutamine@cyto + L_Threonine@ext + Sodium@cyto, no gene assigned.
- L_Threonine [outside the cell] + L_Glutamine [cytosol] + Sodium [outside the cell] <=> L_Threonine [cytosol] + L_Glutamine [outside the cell] + Sodium [cytosol]. L_Threonine@ext + L_Glutamine@cyto + Sodium@ext <=> L_Threonine@cyto + L_Glutamine@ext + Sodium@cyto, no gene assigned.
- L_Homoserine [outside the cell] + L_Glutamine [cytosol] <=> L_Homoserine [cytosol] + L_Glutamine [outside the cell]. L_Homoserine@ext + L_Glutamine@cyto <=> L_Homoserine@cyto + L_Glutamine@ext, no gene assigned.
- L_Glutamine [outside the cell] + L_Homoserine [cytosol] <=> L_Glutamine [cytosol] + L_Homoserine [outside the cell]. L_Glutamine@ext + L_Homoserine@cyto <=> L_Glutamine@cyto + L_Homoserine@ext, no gene assigned.
- L_Homoserine [outside the cell] + L_Glutamine [cytosol] <=> L_Homoserine [cytosol] + L_Glutamine [outside the cell]. L_Homoserine@ext + L_Glutamine@cyto <=> L_Homoserine@cyto + L_Glutamine@ext, no gene assigned.
- L_Glutamine [outside the cell] + L_Homoserine [cytosol] + Sodium [outside the cell] <=> L_Glutamine [cytosol] + L_Homoserine [outside the cell] + Sodium [cytosol]. L_Glutamine@ext + L_Homoserine@cyto + Sodium@ext <=> L_Glutamine@cyto + L_Homoserine@ext + Sodium@cyto, no gene assigned.
- L_Homoserine [outside the cell] + L_Glutamine [cytosol] + Sodium [outside the cell] <=> L_Homoserine [cytosol] + L_Glutamine [outside the cell] + Sodium [cytosol]. L_Homoserine@ext + L_Glutamine@cyto + Sodium@ext <=> L_Homoserine@cyto + L_Glutamine@ext + Sodium@cyto, no gene assigned.
- L_Citrulline [outside the cell] + L_Glutamine [cytosol] <=> L_Citrulline [cytosol] + L_Glutamine [outside the cell]. L_Citrulline@ext + L_Glutamine@cyto <=> L_Citrulline@cyto + L_Glutamine@ext, no gene assigned.
- L_Glutamine [outside the cell] + Sodium [outside the cell] + L_Citrulline [cytosol] <=> L_Glutamine [cytosol] + Sodium [cytosol] + L_Citrulline [outside the cell]. L_Glutamine@ext + Sodium@ext + L_Citrulline@cyto <=> L_Glutamine@cyto + Sodium@cyto + L_Citrulline@ext, no gene assigned.
- L_Isoleucine [outside the cell] + L_Glutamine [cytosol] <=> L_Isoleucine [cytosol] + L_Glutamine [outside the cell]. L_Isoleucine@ext + L_Glutamine@cyto <=> L_Isoleucine@cyto + L_Glutamine@ext, no gene assigned.
- L_Glutamine [outside the cell] + L_Isoleucine [cytosol] <=> L_Glutamine [cytosol] + L_Isoleucine [outside the cell]. L_Glutamine@ext + L_Isoleucine@cyto <=> L_Glutamine@cyto + L_Isoleucine@ext, no gene assigned.
- L_Isoleucine [outside the cell] + L_Glutamine [cytosol] <=> L_Isoleucine [cytosol] + L_Glutamine [outside the cell]. L_Isoleucine@ext + L_Glutamine@cyto <=> L_Isoleucine@cyto + L_Glutamine@ext, no gene assigned.
- L_Glutamine [outside the cell] + L_Isoleucine [cytosol] <=> L_Glutamine [cytosol] + L_Isoleucine [outside the cell]. L_Glutamine@ext + L_Isoleucine@cyto <=> L_Glutamine@cyto + L_Isoleucine@ext, no gene assigned.
- L_Glutamine [outside the cell] + L_Isoleucine [cytosol] + Sodium [outside the cell] <=> L_Glutamine [cytosol] + L_Isoleucine [outside the cell] + Sodium [cytosol]. L_Glutamine@ext + L_Isoleucine@cyto + Sodium@ext <=> L_Glutamine@cyto + L_Isoleucine@ext + Sodium@cyto, no gene assigned.
- L_Isoleucine [outside the cell] + L_Glutamine [cytosol] + Sodium [outside the cell] <=> L_Isoleucine [cytosol] + L_Glutamine [outside the cell] + Sodium [cytosol]. L_Isoleucine@ext + L_Glutamine@cyto + Sodium@ext <=> L_Isoleucine@cyto + L_Glutamine@ext + Sodium@cyto, no gene assigned.
- L_Isoleucine [outside the cell] + Sodium [outside the cell] + L_Lysine [cytosol] <=> L_Isoleucine [cytosol] + Sodium [cytosol] + L_Lysine [outside the cell]. L_Isoleucine@ext + Sodium@ext + L_Lysine@cyto <=> L_Isoleucine@cyto + Sodium@cyto + L_Lysine@ext, no gene assigned.
- L_Tyrosine [outside the cell] + Sodium [outside the cell] + L_Lysine [cytosol] <=> L_Tyrosine [cytosol] + Sodium [cytosol] + L_Lysine [outside the cell]. L_Tyrosine@ext + Sodium@ext + L_Lysine@cyto <=> L_Tyrosine@cyto + Sodium@cyto + L_Lysine@ext, no gene assigned.
- L_Lysine [outside the cell] + L_Cysteine [cytosol] <=> L_Lysine [cytosol] + L_Cysteine [outside the cell]. L_Lysine@ext + L_Cysteine@cyto <=> L_Lysine@cyto + L_Cysteine@ext, no gene assigned.
- L_Cysteine [outside the cell] + Sodium [outside the cell] + L_Lysine [cytosol] <=> L_Cysteine [cytosol] + Sodium [cytosol] + L_Lysine [outside the cell]. L_Cysteine@ext + Sodium@ext + L_Lysine@cyto <=> L_Cysteine@cyto + Sodium@cyto + L_Lysine@ext, no gene assigned.
- L_Lysine [outside the cell] + L_Leucine [cytosol] <=> L_Lysine [cytosol] + L_Leucine [outside the cell]. L_Lysine@ext + L_Leucine@cyto <=> L_Lysine@cyto + L_Leucine@ext, no gene assigned.
- L_Leucine [outside the cell] + Sodium [outside the cell] + L_Lysine [cytosol] <=> L_Leucine [cytosol] + Sodium [cytosol] + L_Lysine [outside the cell]. L_Leucine@ext + Sodium@ext + L_Lysine@cyto <=> L_Leucine@cyto + Sodium@cyto + L_Lysine@ext, no gene assigned.
- L_Histidine [outside the cell] + L_Lysine [cytosol] <=> L_Histidine [cytosol] + L_Lysine [outside the cell]. L_Histidine@ext + L_Lysine@cyto <=> L_Histidine@cyto + L_Lysine@ext, no gene assigned.
- L_Lysine [outside the cell] + L_Histidine [cytosol] <=> L_Lysine [cytosol] + L_Histidine [outside the cell]. L_Lysine@ext + L_Histidine@cyto <=> L_Lysine@cyto + L_Histidine@ext, no gene assigned.
- L_Histidine [outside the cell] + L_Lysine [cytosol] <=> L_Histidine [cytosol] + L_Lysine [outside the cell]. L_Histidine@ext + L_Lysine@cyto <=> L_Histidine@cyto + L_Lysine@ext, no gene assigned.
- L_Lysine [outside the cell] + L_Histidine [cytosol] <=> L_Lysine [cytosol] + L_Histidine [outside the cell]. L_Lysine@ext + L_Histidine@cyto <=> L_Lysine@cyto + L_Histidine@ext, no gene assigned.
- L_Lysine [outside the cell] + L_Proline [cytosol] <=> L_Lysine [cytosol] + L_Proline [outside the cell]. L_Lysine@ext + L_Proline@cyto <=> L_Lysine@cyto + L_Proline@ext, no gene assigned.
- L_Proline [outside the cell] + Sodium [outside the cell] + L_Lysine [cytosol] <=> L_Proline [cytosol] + Sodium [cytosol] + L_Lysine [outside the cell]. L_Proline@ext + Sodium@ext + L_Lysine@cyto <=> L_Proline@cyto + Sodium@cyto + L_Lysine@ext, no gene assigned.
- L_Lysine [outside the cell] + L_Asparagine [cytosol] <=> L_Lysine [cytosol] + L_Asparagine [outside the cell]. L_Lysine@ext + L_Asparagine@cyto <=> L_Lysine@cyto + L_Asparagine@ext, no gene assigned.
- L_Asparagine [outside the cell] + Sodium [outside the cell] + L_Lysine [cytosol] <=> L_Asparagine [cytosol] + Sodium [cytosol] + L_Lysine [outside the cell]. L_Asparagine@ext + Sodium@ext + L_Lysine@cyto <=> L_Asparagine@cyto + Sodium@cyto + L_Lysine@ext, no gene assigned.
- L_Lysine [outside the cell] + L_Valine [cytosol] <=> L_Lysine [cytosol] + L_Valine [outside the cell]. L_Lysine@ext + L_Valine@cyto <=> L_Lysine@cyto + L_Valine@ext, no gene assigned.
- L_Valine [outside the cell] + Sodium [outside the cell] + L_Lysine [cytosol] <=> L_Valine [cytosol] + Sodium [cytosol] + L_Lysine [outside the cell]. L_Valine@ext + Sodium@ext + L_Lysine@cyto <=> L_Valine@cyto + Sodium@cyto + L_Lysine@ext, no gene assigned.
- L_Lysine [outside the cell] + L_Threonine [cytosol] <=> L_Lysine [cytosol] + L_Threonine [outside the cell]. L_Lysine@ext + L_Threonine@cyto <=> L_Lysine@cyto + L_Threonine@ext, no gene assigned.
- L_Threonine [outside the cell] + Sodium [outside the cell] + L_Lysine [cytosol] <=> L_Threonine [cytosol] + Sodium [cytosol] + L_Lysine [outside the cell]. L_Threonine@ext + Sodium@ext + L_Lysine@cyto <=> L_Threonine@cyto + Sodium@cyto + L_Lysine@ext, no gene assigned.
- L_Lysine [outside the cell] + L_Homoserine [cytosol] <=> L_Lysine [cytosol] + L_Homoserine [outside the cell]. L_Lysine@ext + L_Homoserine@cyto <=> L_Lysine@cyto + L_Homoserine@ext, no gene assigned.
- L_Homoserine [outside the cell] + Sodium [outside the cell] + L_Lysine [cytosol] <=> L_Homoserine [cytosol] + Sodium [cytosol] + L_Lysine [outside the cell]. L_Homoserine@ext + Sodium@ext + L_Lysine@cyto <=> L_Homoserine@cyto + Sodium@cyto + L_Lysine@ext, no gene assigned.
- L_Lysine [outside the cell] + L_Citrulline [cytosol] <=> L_Lysine [cytosol] + L_Citrulline [outside the cell]. L_Lysine@ext + L_Citrulline@cyto <=> L_Lysine@cyto + L_Citrulline@ext, no gene assigned.
- L_Citrulline [outside the cell] + L_Lysine [cytosol] <=> L_Citrulline [cytosol] + L_Lysine [outside the cell]. L_Citrulline@ext + L_Lysine@cyto <=> L_Citrulline@cyto + L_Lysine@ext, no gene assigned.
- L_Lysine [outside the cell] + L_Citrulline [cytosol] <=> L_Lysine [cytosol] + L_Citrulline [outside the cell]. L_Lysine@ext + L_Citrulline@cyto <=> L_Lysine@cyto + L_Citrulline@ext, no gene assigned.
- L_Arginine [outside the cell] + L_Citrulline [cytosol] <=> L_Arginine [cytosol] + L_Citrulline [outside the cell]. L_Arginine@ext + L_Citrulline@cyto <=> L_Arginine@cyto + L_Citrulline@ext, no gene assigned.
- L_Tyrosine [outside the cell] + Sodium [outside the cell] + L_Arginine [cytosol] <=> L_Tyrosine [cytosol] + Sodium [cytosol] + L_Arginine [outside the cell]. L_Tyrosine@ext + Sodium@ext + L_Arginine@cyto <=> L_Tyrosine@cyto + Sodium@cyto + L_Arginine@ext, no gene assigned.
- L_Arginine [outside the cell] + L_Cysteine [cytosol] <=> L_Arginine [cytosol] + L_Cysteine [outside the cell]. L_Arginine@ext + L_Cysteine@cyto <=> L_Arginine@cyto + L_Cysteine@ext, no gene assigned.
- L_Cysteine [outside the cell] + Sodium [outside the cell] + L_Arginine [cytosol] <=> L_Cysteine [cytosol] + Sodium [cytosol] + L_Arginine [outside the cell]. L_Cysteine@ext + Sodium@ext + L_Arginine@cyto <=> L_Cysteine@cyto + Sodium@cyto + L_Arginine@ext, no gene assigned.
- L_Arginine [outside the cell] + L_Leucine [cytosol] <=> L_Arginine [cytosol] + L_Leucine [outside the cell]. L_Arginine@ext + L_Leucine@cyto <=> L_Arginine@cyto + L_Leucine@ext, no gene assigned.
- L_Leucine [outside the cell] + Sodium [outside the cell] + L_Arginine [cytosol] <=> L_Leucine [cytosol] + Sodium [cytosol] + L_Arginine [outside the cell]. L_Leucine@ext + Sodium@ext + L_Arginine@cyto <=> L_Leucine@cyto + Sodium@cyto + L_Arginine@ext, no gene assigned.
- L_Histidine [outside the cell] + L_Arginine [cytosol] <=> L_Histidine [cytosol] + L_Arginine [outside the cell]. L_Histidine@ext + L_Arginine@cyto <=> L_Histidine@cyto + L_Arginine@ext, no gene assigned.
- L_Arginine [outside the cell] + L_Histidine [cytosol] <=> L_Arginine [cytosol] + L_Histidine [outside the cell]. L_Arginine@ext + L_Histidine@cyto <=> L_Arginine@cyto + L_Histidine@ext, no gene assigned.
- L_Histidine [outside the cell] + L_Arginine [cytosol] <=> L_Histidine [cytosol] + L_Arginine [outside the cell]. L_Histidine@ext + L_Arginine@cyto <=> L_Histidine@cyto + L_Arginine@ext, no gene assigned.
- L_Arginine [outside the cell] + L_Histidine [cytosol] <=> L_Arginine [cytosol] + L_Histidine [outside the cell]. L_Arginine@ext + L_Histidine@cyto <=> L_Arginine@cyto + L_Histidine@ext, no gene assigned.
- L_Arginine [outside the cell] + L_Proline [cytosol] <=> L_Arginine [cytosol] + L_Proline [outside the cell]. L_Arginine@ext + L_Proline@cyto <=> L_Arginine@cyto + L_Proline@ext, no gene assigned.
- L_Proline [outside the cell] + Sodium [outside the cell] + L_Arginine [cytosol] <=> L_Proline [cytosol] + Sodium [cytosol] + L_Arginine [outside the cell]. L_Proline@ext + Sodium@ext + L_Arginine@cyto <=> L_Proline@cyto + Sodium@cyto + L_Arginine@ext, no gene assigned.
- L_Arginine [outside the cell] + L_Asparagine [cytosol] <=> L_Arginine [cytosol] + L_Asparagine [outside the cell]. L_Arginine@ext + L_Asparagine@cyto <=> L_Arginine@cyto + L_Asparagine@ext, no gene assigned.
- L_Asparagine [outside the cell] + Sodium [outside the cell] + L_Arginine [cytosol] <=> L_Asparagine [cytosol] + Sodium [cytosol] + L_Arginine [outside the cell]. L_Asparagine@ext + Sodium@ext + L_Arginine@cyto <=> L_Asparagine@cyto + Sodium@cyto + L_Arginine@ext, no gene assigned.
- L_Arginine [outside the cell] + L_Valine [cytosol] <=> L_Arginine [cytosol] + L_Valine [outside the cell]. L_Arginine@ext + L_Valine@cyto <=> L_Arginine@cyto + L_Valine@ext, no gene assigned.
- L_Valine [outside the cell] + Sodium [outside the cell] + L_Arginine [cytosol] <=> L_Valine [cytosol] + Sodium [cytosol] + L_Arginine [outside the cell]. L_Valine@ext + Sodium@ext + L_Arginine@cyto <=> L_Valine@cyto + Sodium@cyto + L_Arginine@ext, no gene assigned.
- L_Arginine [outside the cell] + L_Threonine [cytosol] <=> L_Arginine [cytosol] + L_Threonine [outside the cell]. L_Arginine@ext + L_Threonine@cyto <=> L_Arginine@cyto + L_Threonine@ext, no gene assigned.
- L_Threonine [outside the cell] + Sodium [outside the cell] + L_Arginine [cytosol] <=> L_Threonine [cytosol] + Sodium [cytosol] + L_Arginine [outside the cell]. L_Threonine@ext + Sodium@ext + L_Arginine@cyto <=> L_Threonine@cyto + Sodium@cyto + L_Arginine@ext, no gene assigned.
- L_Arginine [outside the cell] + L_Homoserine [cytosol] <=> L_Arginine [cytosol] + L_Homoserine [outside the cell]. L_Arginine@ext + L_Homoserine@cyto <=> L_Arginine@cyto + L_Homoserine@ext, no gene assigned.
- L_Homoserine [outside the cell] + Sodium [outside the cell] + L_Arginine [cytosol] <=> L_Homoserine [cytosol] + Sodium [cytosol] + L_Arginine [outside the cell]. L_Homoserine@ext + Sodium@ext + L_Arginine@cyto <=> L_Homoserine@cyto + Sodium@cyto + L_Arginine@ext, no gene assigned.
- L_Citrulline [outside the cell] + L_Arginine [cytosol] <=> L_Citrulline [cytosol] + L_Arginine [outside the cell]. L_Citrulline@ext + L_Arginine@cyto <=> L_Citrulline@cyto + L_Arginine@ext, no gene assigned.
- L_Arginine [outside the cell] + L_Citrulline [cytosol] <=> L_Arginine [cytosol] + L_Citrulline [outside the cell]. L_Arginine@ext + L_Citrulline@cyto <=> L_Arginine@cyto + L_Citrulline@ext, no gene assigned.
- L_Arginine [outside the cell] + L_Isoleucine [cytosol] <=> L_Arginine [cytosol] + L_Isoleucine [outside the cell]. L_Arginine@ext + L_Isoleucine@cyto <=> L_Arginine@cyto + L_Isoleucine@ext, no gene assigned.
- L_Isoleucine [outside the cell] + Sodium [outside the cell] + L_Arginine [cytosol] <=> L_Isoleucine [cytosol] + Sodium [cytosol] + L_Arginine [outside the cell]. L_Isoleucine@ext + Sodium@ext + L_Arginine@cyto <=> L_Isoleucine@cyto + Sodium@cyto + L_Arginine@ext, no gene assigned.
- L_Serine [outside the cell] + L_Isoleucine [cytosol] <=> L_Serine [cytosol] + L_Isoleucine [outside the cell]. L_Serine@ext + L_Isoleucine@cyto <=> L_Serine@cyto + L_Isoleucine@ext, no gene assigned.
- L_Serine [outside the cell] <=> L_Serine [cytosol]. L_Serine@ext <=> L_Serine@cyto, no gene assigned.
- L_Serine [lysosome] <=> L_Serine [cytosol]. L_Serine@A <=> L_Serine@B, no gene assigned.
- L_Serine [cytosol] => L_Serine [mitochondrium]. L_Serine@A __> L_Serine@B, no gene assigned.
- L_Serine [outside the cell] + L_Serine [cytosol] + Sodium [outside the cell] <=> L_Serine [cytosol] + L_Serine [outside the cell] + Sodium [cytosol]. L_Serine@ext + L_Serine@cyto + Sodium@ext <=> L_Serine@cyto + L_Serine@ext + Sodium@cyto, no gene assigned.
- L_Serine [outside the cell] + Sodium [outside the cell] <=> L_Serine [cytosol] + Sodium [cytosol]. L_Serine@ext + Sodium@ext <=> L_Serine@cyto + Sodium@cyto, no gene assigned.
- L_Serine [cytosol] + Sodium [cytosol] <=> L_Serine [outside the cell] + Sodium [outside the cell]. L_Serine@A + Sodium@A <=> L_Serine@B + Sodium@B, no gene assigned.
- L_Serine [outside the cell] + Sodium [outside the cell] <=> L_Serine [cytosol] + Sodium [cytosol]. L_Serine@ext + Sodium@ext <=> L_Serine@cyto + Sodium@cyto, no gene assigned.
- L_Serine [outside the cell] + L_Methionine [cytosol] <=> L_Serine [cytosol] + L_Methionine [outside the cell]. L_Serine@ext + L_Methionine@cyto <=> L_Serine@cyto + L_Methionine@ext, no gene assigned.
- L_Methionine [outside the cell] + L_Serine [cytosol] <=> L_Methionine [cytosol] + L_Serine [outside the cell]. L_Methionine@ext + L_Serine@cyto <=> L_Methionine@cyto + L_Serine@ext, no gene assigned.
- L_Serine [outside the cell] + L_Methionine [cytosol] <=> L_Serine [cytosol] + L_Methionine [outside the cell]. L_Serine@ext + L_Methionine@cyto <=> L_Serine@cyto + L_Methionine@ext, no gene assigned.
- L_Serine [outside the cell] + L_Methionine [cytosol] + Sodium [outside the cell] <=> L_Serine [cytosol] + L_Methionine [outside the cell] + Sodium [cytosol]. L_Serine@ext + L_Methionine@cyto + Sodium@ext <=> L_Serine@cyto + L_Methionine@ext + Sodium@cyto, no gene assigned.
- L_Methionine [outside the cell] + L_Serine [cytosol] + Sodium [outside the cell] <=> L_Methionine [cytosol] + L_Serine [outside the cell] + Sodium [cytosol]. L_Methionine@ext + L_Serine@cyto + Sodium@ext <=> L_Methionine@cyto + L_Serine@ext + Sodium@cyto, no gene assigned.
- L_Ornithine [outside the cell] + L_Serine [cytosol] <=> L_Ornithine [cytosol] + L_Serine [outside the cell]. L_Ornithine@ext + L_Serine@cyto <=> L_Ornithine@cyto + L_Serine@ext, no gene assigned.
- L_Serine [outside the cell] + Sodium [outside the cell] + L_Ornithine [cytosol] <=> L_Serine [cytosol] + Sodium [cytosol] + L_Ornithine [outside the cell]. L_Serine@ext + Sodium@ext + L_Ornithine@cyto <=> L_Serine@cyto + Sodium@cyto + L_Ornithine@ext, no gene assigned.
- L_Tryptophan [outside the cell] + L_Serine [cytosol] <=> L_Tryptophan [cytosol] + L_Serine [outside the cell]. L_Tryptophan@ext + L_Serine@cyto <=> L_Tryptophan@cyto + L_Serine@ext, no gene assigned.
- L_Serine [outside the cell] + L_Tryptophan [cytosol] <=> L_Serine [cytosol] + L_Tryptophan [outside the cell]. L_Serine@ext + L_Tryptophan@cyto <=> L_Serine@cyto + L_Tryptophan@ext, no gene assigned.
- L_Tryptophan [outside the cell] + L_Serine [cytosol] <=> L_Tryptophan [cytosol] + L_Serine [outside the cell]. L_Tryptophan@ext + L_Serine@cyto <=> L_Tryptophan@cyto + L_Serine@ext, no gene assigned.
- L_Serine [outside the cell] + L_Tryptophan [cytosol] <=> L_Serine [cytosol] + L_Tryptophan [outside the cell]. L_Serine@ext + L_Tryptophan@cyto <=> L_Serine@cyto + L_Tryptophan@ext, no gene assigned.
- L_Serine [outside the cell] + L_Tryptophan [cytosol] + Sodium [outside the cell] <=> L_Serine [cytosol] + L_Tryptophan [outside the cell] + Sodium [cytosol]. L_Serine@ext + L_Tryptophan@cyto + Sodium@ext <=> L_Serine@cyto + L_Tryptophan@ext + Sodium@cyto, no gene assigned.
- L_Tryptophan [outside the cell] + L_Serine [cytosol] + Sodium [outside the cell] <=> L_Tryptophan [cytosol] + L_Serine [outside the cell] + Sodium [cytosol]. L_Tryptophan@ext + L_Serine@cyto + Sodium@ext <=> L_Tryptophan@cyto + L_Serine@ext + Sodium@cyto, no gene assigned.
- L_Serine [outside the cell] + L_Phenylalanine [cytosol] <=> L_Serine [cytosol] + L_Phenylalanine [outside the cell]. L_Serine@ext + L_Phenylalanine@cyto <=> L_Serine@cyto + L_Phenylalanine@ext, no gene assigned.
- L_Phenylalanine [outside the cell] + L_Serine [cytosol] <=> L_Phenylalanine [cytosol] + L_Serine [outside the cell]. L_Phenylalanine@ext + L_Serine@cyto <=> L_Phenylalanine@cyto + L_Serine@ext, no gene assigned.
- L_Serine [outside the cell] + L_Phenylalanine [cytosol] <=> L_Serine [cytosol] + L_Phenylalanine [outside the cell]. L_Serine@ext + L_Phenylalanine@cyto <=> L_Serine@cyto + L_Phenylalanine@ext, no gene assigned.
- L_Serine [outside the cell] + L_Phenylalanine [cytosol] + Sodium [outside the cell] <=> L_Serine [cytosol] + L_Phenylalanine [outside the cell] + Sodium [cytosol]. L_Serine@ext + L_Phenylalanine@cyto + Sodium@ext <=> L_Serine@cyto + L_Phenylalanine@ext + Sodium@cyto, no gene assigned.
- L_Phenylalanine [outside the cell] + L_Serine [cytosol] + Sodium [outside the cell] <=> L_Phenylalanine [cytosol] + L_Serine [outside the cell] + Sodium [cytosol]. L_Phenylalanine@ext + L_Serine@cyto + Sodium@ext <=> L_Phenylalanine@cyto + L_Serine@ext + Sodium@cyto, no gene assigned.
- L_Serine [outside the cell] + H+_PG [outside the cell] <=> L_Serine [cytosol] + H+_PG [cytosol]. L_Serine@ext + H+_PG_@ext <=> L_Serine@cyto + H+_PG_@cyto, no gene assigned.
- L_Serine [outside the cell] + Sodium [outside the cell] + H+_PG [cytosol] <=> L_Serine [cytosol] + Sodium [cytosol] + H+_PG [outside the cell]. L_Serine@ext + Sodium@ext + H+_PG_@cyto <=> L_Serine@cyto + Sodium@cyto + H+_PG_@ext, no gene assigned.
- L_Tyrosine [outside the cell] + L_Serine [cytosol] <=> L_Tyrosine [cytosol] + L_Serine [outside the cell]. L_Tyrosine@ext + L_Serine@cyto <=> L_Tyrosine@cyto + L_Serine@ext, no gene assigned.
- L_Serine [outside the cell] + L_Tyrosine [cytosol] <=> L_Serine [cytosol] + L_Tyrosine [outside the cell]. L_Serine@ext + L_Tyrosine@cyto <=> L_Serine@cyto + L_Tyrosine@ext, no gene assigned.
- L_Tyrosine [outside the cell] + L_Serine [cytosol] <=> L_Tyrosine [cytosol] + L_Serine [outside the cell]. L_Tyrosine@ext + L_Serine@cyto <=> L_Tyrosine@cyto + L_Serine@ext, no gene assigned.
- L_Serine [outside the cell] + L_Tyrosine [cytosol] <=> L_Serine [cytosol] + L_Tyrosine [outside the cell]. L_Serine@ext + L_Tyrosine@cyto <=> L_Serine@cyto + L_Tyrosine@ext, no gene assigned.
- L_Serine [outside the cell] + L_Tyrosine [cytosol] + Sodium [outside the cell] <=> L_Serine [cytosol] + L_Tyrosine [outside the cell] + Sodium [cytosol]. L_Serine@ext + L_Tyrosine@cyto + Sodium@ext <=> L_Serine@cyto + L_Tyrosine@ext + Sodium@cyto, no gene assigned.
- L_Tyrosine [outside the cell] + L_Serine [cytosol] + Sodium [outside the cell] <=> L_Tyrosine [cytosol] + L_Serine [outside the cell] + Sodium [cytosol]. L_Tyrosine@ext + L_Serine@cyto + Sodium@ext <=> L_Tyrosine@cyto + L_Serine@ext + Sodium@cyto, no gene assigned.
- L_Serine [outside the cell] + L_Cysteine [cytosol] <=> L_Serine [cytosol] + L_Cysteine [outside the cell]. L_Serine@ext + L_Cysteine@cyto <=> L_Serine@cyto + L_Cysteine@ext, no gene assigned.
- L_Cysteine [outside the cell] + L_Serine [cytosol] <=> L_Cysteine [cytosol] + L_Serine [outside the cell]. L_Cysteine@ext + L_Serine@cyto <=> L_Cysteine@cyto + L_Serine@ext, no gene assigned.
- L_Serine [outside the cell] + L_Cysteine [cytosol] <=> L_Serine [cytosol] + L_Cysteine [outside the cell]. L_Serine@ext + L_Cysteine@cyto <=> L_Serine@cyto + L_Cysteine@ext, no gene assigned.
- L_Cysteine [outside the cell] + L_Serine [cytosol] <=> L_Cysteine [cytosol] + L_Serine [outside the cell]. L_Cysteine@ext + L_Serine@cyto <=> L_Cysteine@cyto + L_Serine@ext, no gene assigned.
- L_Serine [outside the cell] + L_Cysteine [cytosol] + Sodium [outside the cell] <=> L_Serine [cytosol] + L_Cysteine [outside the cell] + Sodium [cytosol]. L_Serine@ext + L_Cysteine@cyto + Sodium@ext <=> L_Serine@cyto + L_Cysteine@ext + Sodium@cyto, no gene assigned.
- L_Cysteine [outside the cell] + L_Serine [cytosol] + Sodium [outside the cell] <=> L_Cysteine [cytosol] + L_Serine [outside the cell] + Sodium [cytosol]. L_Cysteine@ext + L_Serine@cyto + Sodium@ext <=> L_Cysteine@cyto + L_Serine@ext + Sodium@cyto, no gene assigned.
- L_Serine [outside the cell] + L_Leucine [cytosol] <=> L_Serine [cytosol] + L_Leucine [outside the cell]. L_Serine@ext + L_Leucine@cyto <=> L_Serine@cyto + L_Leucine@ext, no gene assigned.
- L_Leucine [outside the cell] + L_Serine [cytosol] <=> L_Leucine [cytosol] + L_Serine [outside the cell]. L_Leucine@ext + L_Serine@cyto <=> L_Leucine@cyto + L_Serine@ext, no gene assigned.